198214.7 (emmamglass/ProbioticsAndWomensHealth): Nitrotoluene degradation
Organism: Shigella flexneri 2a str. 301
3 reactions and 3 genes.
The model file names no subsystems; reactions are grouped by the subsystem or pathway that their identifiers have in BiGG, VMH, KEGG or MetaCyc, so a group may be only a fragment of its pathway.
The model names genes by KEGG entries, such as sfl:SF0805. These are probably homologs, not this organism's own genes.

1. rxn07804 (rxn07804_c), EC 1.-.-.-
   Trinitrotoluene + 2 NADPH + 2 H+ ⇌ 4-Hydroxylamino-2,6-dinitrotoluene + H2O + 2 NADP  (cytosol)
   Genes: sfl:SF0805 or sfx:S0493 or sfl:SF1677

2. rxn07807 (rxn07807_c), EC 1.-.-.-
   2 NADH + 2 H+ + Trinitrotoluene ⇌ H2O + 2 NAD + 4-Hydroxylamino-2,6-dinitrotoluene  (cytosol)
   Genes: sfl:SF0805 or sfx:S0493 or sfl:SF1677

3. rxn07832 (rxn07832_c), EC 1.-.-.-
   2 NADH + 2 H+ + Trinitrotoluene ⇌ 2-Hydroxylamino-4,6-dinitrotoluene + H2O + 2 NAD  (cytosol)
   Genes: sfl:SF0805 or sfx:S0493 or sfl:SF1677

Genes: sfl:SF0805, sfx:S0493, sfl:SF1677